One subsystem of bin8.mdl (vicru93/Community-scale-metabolic-modelling-in-AD), a genome-scale metabolic model of an organism or community that the file does not name: 9 reactions and 2 genes.
The model file names no subsystems; reactions are grouped by the subsystem or pathway that their identifiers have in BiGG, VMH, KEGG or MetaCyc, so a group may be only a fragment of its pathway.

reaction | equation | compartment | EC | gene rule | PMID
Octanoyl-CoA:oxygen 2-oxidoreductase | FAD + H+ + Octanoyl-CoA <=> FADH2 + (2E)-Octenoyl-CoA | cytosol | 1.3.3.6, 1.3.99.3, 1.3.99.-, 1.3.99.13 | bin8_SPAdes_re-assembly_contigs.fa_assembly.RAST.CDS.1548_mRNA and bin8_SPAdes_re-assembly_contigs.fa_assembly.RAST.CDS.1548 | -
Lauroyl-CoA:(acceptor) 2,3-oxidoreductase | FAD + H+ + Lauroyl-CoA <=> FADH2 + (2E)-Dodecenoyl-CoA | cytosol | 1.3.3.6, 1.3.99.3, 1.3.99.-, 1.3.99.13 | bin8_SPAdes_re-assembly_contigs.fa_assembly.RAST.CDS.1548_mRNA and bin8_SPAdes_re-assembly_contigs.fa_assembly.RAST.CDS.1548 | -
Decanoyl-CoA:(acceptor) 2,3-oxidoreductase | FAD + H+ + Decanoyl-CoA <=> FADH2 + (2E)-Decenoyl-CoA | cytosol | 1.3.3.6, 1.3.99.3, 1.3.99.-, 1.3.99.13 | bin8_SPAdes_re-assembly_contigs.fa_assembly.RAST.CDS.1548_mRNA and bin8_SPAdes_re-assembly_contigs.fa_assembly.RAST.CDS.1548 | -
Glutaryl-CoA:(acceptor) 2,3-oxidoreductase (decarboxylating) | FAD + H+ + Glutaryl-CoA => CO2 + Crotonyl-CoA + FADH2 | cytosol | 1.3.99.7 | bin8_SPAdes_re-assembly_contigs.fa_assembly.RAST.CDS.1548_mRNA and bin8_SPAdes_re-assembly_contigs.fa_assembly.RAST.CDS.1548 | -
Butanoyl-CoA:oxygen 2-oxidoreductase | Crotonyl-CoA + FADH2 => FAD + H+ + Butyryl-CoA | cytosol | 1.3.99.-, 1.3.3.6, 1.3.99.2, 1.3.99.3, 1.3.8.1 | bin8_SPAdes_re-assembly_contigs.fa_assembly.RAST.CDS.1548_mRNA and bin8_SPAdes_re-assembly_contigs.fa_assembly.RAST.CDS.1548 | -
Tetradecanoyl-CoA:(acceptor) 2,3-oxidoreductase | FAD + H+ + Myristoyl-CoA <=> FADH2 + (2E)-Tetradecenoyl-CoA | cytosol | 1.3.3.6, 1.3.99.3, 1.3.99.-, 1.3.99.13 | bin8_SPAdes_re-assembly_contigs.fa_assembly.RAST.CDS.1548_mRNA and bin8_SPAdes_re-assembly_contigs.fa_assembly.RAST.CDS.1548 | -
Palmitoyl-CoA:oxygen 2-oxidoreductase | FAD + H+ + Palmitoyl-CoA <=> FADH2 + (2E)-Hexadecenoyl-CoA | cytosol | 1.3.99.-, 1.3.8.9, 1.3.99.13, 1.3.3.6, 1.3.99.3 | bin8_SPAdes_re-assembly_contigs.fa_assembly.RAST.CDS.1548_mRNA and bin8_SPAdes_re-assembly_contigs.fa_assembly.RAST.CDS.1548 | -
Hexanoyl-CoA:(acceptor) 2,3-oxidoreductase | FAD + H+ + Hexanoyl-CoA <=> FADH2 + (2E)-Hexenoyl-CoA | cytosol | 1.3.99.-, 1.3.99.13, 1.3.3.6, 1.3.99.3, 1.3.8.1 | bin8_SPAdes_re-assembly_contigs.fa_assembly.RAST.CDS.1548_mRNA and bin8_SPAdes_re-assembly_contigs.fa_assembly.RAST.CDS.1548 | -
Acetyl-CoA:acetyl-CoA C-acetyltransferase | 2 Acetyl-CoA => CoA + Acetoacetyl-CoA | cytosol | 2.3.1.9 | - | -

Subsystem: Fatty Acid Degradation